Riboflavin metabolism in Mycobacterium tuberculosis (strain F11)
Subsystem of Path2Models BMID000000140933, a genome-scale metabolic model of Mycobacterium tuberculosis (strain F11). It holds 12 reactions and 13 genes.
The model assigns no subsystems; reactions are grouped by the KEGG pathway of their KEGG reaction, so a group may be only a fragment of its pathway. Arrows are two-way because the pipeline did not curate directions.

1. ATP:FMN adenylyltransferase, EC 2.7.7.2
   H(+) + ATP + flavin mononucleotide <=> diphosphate(3-) + FAD  (intracellular)
   Genes: TBFG_12799 or MetaCyc_GH7I_2828_MONOMER
   KEGG R00161

2. GTP 7,8-8,9-dihydrolase (diphosphate-forming), EC 3.5.4.25
   3 H2O + GTP <=> 2 H(+) + diphosphate(3-) + formate + 2,5-diamino-4-hydroxy-6-(5-phosphonatoribosylamino)pyrimidine(3-)  (intracellular)
   Genes: TBFG_11444 or TBFG_11969 or MetaCyc_GH7I_1466_MONOMER
   KEGG R00425

3. 2,5-Diamino-6-hydroxy-4-(5-phosphoribosylamino)-pyrimidine 2-aminohydrolase, EC 3.5.4.26
   H(+) + H2O + 2,5-diamino-4-hydroxy-6-(5-phosphonatoribosylamino)pyrimidine(3-) <=> NH4(+) + 5-amino-6-(5-phospho-D-ribosylamino)uracil  (intracellular)
   Genes: TBFG_11438
   KEGG R03459

4. 5-amino-6-(5-phosphoribitylamino)uracil:NADP+ 1'-oxidoreductase, EC 1.1.1.193
   H(+) + 5-amino-6-(5-phospho-D-ribosylamino)uracil + NADPH <=> 5-amino-6-(5-phospho-D-ribitylamino)uracil + NADP(+)  (intracellular)
   Genes: TBFG_11438 or MetaCyc_GH7I_1460_MONOMER
   KEGG R03458

5. R07280, EC 3.1.3.-
   5-amino-6-(D-ribitylamino)uracil + phosphate <=> 5-amino-6-(5-phospho-D-ribitylamino)uracil + H2O  (intracellular)
   KEGG R07280

6. D-ribulose 5-phosphate formate-lyase (L-3,4-dihydroxybutan-2-one 4-phosphate-forming), EC 4.1.99.12
   H(+) + 1-deoxy-L-glycero-tetrulose 4-phosphate + formate <=> D-ribulose 5-phosphate(2-)  (intracellular)
   Genes: TBFG_11444 or TBFG_11969 or MetaCyc_GH7I_1466_MONOMER
   KEGG R07281

7. riboflavin-5-phosphate phosphohydrolase (acid optimum), EC 3.1.3.-, 3.1.3.2
   H2O + flavin mononucleotide <=> riboflavin + phosphate  (intracellular)
   Genes: TBFG_13339
   KEGG R00548

8. ATP:riboflavin 5'-phosphotransferase, EC 2.7.1.26
   H(+) + flavin mononucleotide + ADP <=> riboflavin + ATP  (intracellular)
   Genes: TBFG_12799 or MetaCyc_GH7I_2828_MONOMER
   KEGG R00549

9. 6,7-Dimethyl-8-(1-D-ribityl)lumazine:6,7-dimethyl-8-(1-D-ribityl)lumazine 2,3-butanediyltransferase, EC 2.5.1.9
   H(+) + riboflavin + 5-amino-6-(D-ribitylamino)uracil <=> H(+) + 2 6,7-dimethyl-8-(1-D-ribityl)lumazine  (intracellular)
   Genes: TBFG_11441 or MetaCyc_GH7I_1463_MONOMER
   KEGG R00066

10. 5-amino-6-(D-ribitylamino)uracil butanedionetransferase, EC 2.5.1.78, 2.5.1.9
   H(+) + 6,7-dimethyl-8-(1-D-ribityl)lumazine + 2 H2O + phosphate <=> H(+) + 1-deoxy-L-glycero-tetrulose 4-phosphate + 5-amino-6-(D-ribitylamino)uracil  (intracellular)
   Genes: TBFG_11445 or MetaCyc_GH7I_1467_MONOMER
   KEGG R04457

11. CTP:riboflavin 5'-phosphotransferase, EC 2.7.1.161
   H(+) + CDP + flavin mononucleotide <=> riboflavin + CTP(3-)  (intracellular)
   Genes: TBFG_12799
   KEGG R08574

12. R09083, EC 1.14.99.40
   5,6-dimethylbenzimidazole + H2O + D-erythrose 4-phosphate(2-) <=> FMNH2 + dioxygen  (intracellular)
   Genes: TBFG_10311
   KEGG R09083

Genes: TBFG_11444, TBFG_11969, MetaCyc_GH7I_1466_MONOMER, TBFG_12799, MetaCyc_GH7I_2828_MONOMER, TBFG_13339, TBFG_11438, MetaCyc_GH7I_1460_MONOMER, TBFG_11445, MetaCyc_GH7I_1467_MONOMER, TBFG_11441, MetaCyc_GH7I_1463_MONOMER, TBFG_10311